Terpenoid backbone biosynthesis in Lactiplantibacillus plantarum
Subsystem of Lactobacillus plantarum strain Nizo2766 (Tjmoutinho/Lactobacillus), a genome-scale metabolic model of Lactiplantibacillus plantarum. It holds 9 reactions and 12 genes.
The model file names no subsystems; reactions are grouped by the subsystem or pathway that their identifiers have in BiGG, VMH, KEGG or MetaCyc, so a group may be only a fragment of its pathway.

- ATP + Mevalonic acid <=> ADP + H+ + 5-phosphomevalonate in the cytosol. ATP:(R)-mevalonate 5-phosphotransferase (EC 2.7.1.36), encoded by 1590_._212_._peg_._1734 or (1590_._212_._peg_._235 or 1590_._212_._peg_._363).
- ATP + H+ + 5-phosphomevalonate <=> ADP + 5-diphosphomevalonate in the cytosol. ATP:(R)-5-phosphomevalonate phosphotransferase (EC 2.7.4.2), encoded by 1590_._212_._peg_._1732.
- ATP + 5-diphosphomevalonate => ADP + Phosphate + CO2 + Isopentenyldiphosphate in the cytosol. ATP:(R)-5-diphosphomevalonate carboxy-lyase (adding ATP; isopentenyl-diphosphate-forming) (EC 4.1.1.33), encoded by 1590_._212_._peg_._1733.
- Isopentenyldiphosphate + Farnesyldiphosphate => PPi + H+ + Geranylgeranyl diphosphate in the cytosol. trans,trans-Farnesyl-diphosphate:isopentenyl-diphosphate farnesyltranstransferase (EC 2.5.1.29), encoded by (1590_._212_._peg_._116 or 1590_._212_._peg_._59) or 1590_._212_._peg_._115.
- Isopentenyldiphosphate <=> DMAPP in the cytosol. Isopentenyl-diphosphate delta3-delta2-isomerase (EC 5.3.3.2), encoded by 1590_._212_._peg_._1731.
- Isopentenyldiphosphate + DMAPP => PPi + H+ + Geranyldiphosphate in the cytosol. Dimethylallyl-diphosphate:isopentenyl-diphosphate (EC 2.5.1.1), encoded by 1590_._212_._peg_._2412.
- Isopentenyldiphosphate + Geranyldiphosphate => PPi + H+ + Farnesyldiphosphate in the cytosol. Geranyl-diphosphate:isopentenyl-diphosphate geranyltrans-transferase (EC 2.5.1.10), encoded by 1590_._212_._peg_._2412 or 1590_._212_._peg_._2412.
- 8 Isopentenyldiphosphate + Farnesyldiphosphate <=> 8 PPi + 8 H+ + Bactoprenyl diphosphate in the cytosol. Undecaprenyl diphosphate synthase (EC 2.5.1.31), encoded by 1590_._212_._peg_._2130.
- 2 NAD + CoA + Mevalonic acid <=> 2 NADH + 2 H+ + HMG-CoA in the cytosol. (R)-Mevalonate:NAD+ oxidoreductase (CoA-acetylating) (EC 1.1.1.88), encoded by 1590_._212_._peg_._1287.